EC_iCH360 (marco-corrao/iCH360): Membrane Lipid Metabolism
Organism: Escherichia coli str. K-12 substr. MG1655
7 reactions and 9 genes.
The model file names no subsystems; reactions are grouped by the subsystem or pathway that their identifiers have in BiGG, VMH, KEGG or MetaCyc, so a group may be only a fragment of its pathway.

reaction | equation | compartment | EC | gene rule | PMID
ACCOAC_fw: Acetyl-CoA carboxylase | Acetyl-CoA [cytosol] + ATP [cytosol] + Bicarbonate [cytosol] + 0.0013596 enzyme pool pseudometabolite [extracellular space] → ADP [cytosol] + H+ [cytosol] + Malonyl CoA [cytosol] + Phosphate [cytosol] | several | 6.4.1.2 | accA [b0185] and accD [b2316] and accC [b3256] and accB [b3255] | -
MCOATA_fw: Malonyl-CoA-ACP transacylase | Acyl carrier protein [cytosol] + Malonyl CoA [cytosol] + 0.000452298 enzyme pool pseudometabolite [extracellular space] → CoA [cytosol] + Malonyl-[acyl-carrier protein] [cytosol] | several | 2.3.1.85, 2.3.1.86, 2.3.1.0, 2.3.1.39, 2.3.1.- | fabD [b1092] and acpP [b1094] | -
KAS14_fw: Beta-ketoacyl-ACP synthase | Acetyl-ACP [cytosol] + H+ [cytosol] + Malonyl-[acyl-carrier protein] [cytosol] + 0.0083361 enzyme pool pseudometabolite [extracellular space] → Acyl carrier protein [cytosol] + Acetoacetyl-ACP [cytosol] + CO2 [cytosol] | several | 2.3.1.180, 2.3.1.85, 2.3.1.86, 2.3.1.179, 2.3.1.-, 2.3.1.41 | (fabB [b2323] and acpP [b1094]) or (fabF [b1095] and acpP [b1094]) | -
ACOATA_fw: Acetyl-CoA ACP transacylase | Acyl carrier protein [cytosol] + Acetyl-CoA [cytosol] + 0.00649252 enzyme pool pseudometabolite [extracellular space] → Acetyl-ACP [cytosol] + CoA [cytosol] | several | 2.3.1.180, 2.3.1.85, 2.3.1.86, 2.3.1.179, 2.3.1.-, 2.3.1.38, 2.3.1.41 | fabH [b1091] and acpP [b1094] | -
ACOATA_bw: Acetyl-CoA ACP transacylase | Acetyl-ACP [cytosol] + CoA [cytosol] + 0.00649406 enzyme pool pseudometabolite [extracellular space] → Acyl carrier protein [cytosol] + Acetyl-CoA [cytosol] | several | 2.3.1.180, 2.3.1.85, 2.3.1.86, 2.3.1.179, 2.3.1.-, 2.3.1.38, 2.3.1.41 | fabH [b1091] and acpP [b1094] | -
KAS15_fw: Beta-ketoacyl-ACP synthase (2) | Acetyl-CoA [cytosol] + H+ [cytosol] + Malonyl-[acyl-carrier protein] [cytosol] + 0.00192832 enzyme pool pseudometabolite [extracellular space] → Acetoacetyl-ACP [cytosol] + CO2 [cytosol] + CoA [cytosol] | several | 2.3.1.180 | fabH [b1091] | -
MCOATA_bw: Malonyl-CoA-ACP transacylase | CoA [cytosol] + Malonyl-[acyl-carrier protein] [cytosol] + 0.00637403 enzyme pool pseudometabolite [extracellular space] → Acyl carrier protein [cytosol] + Malonyl CoA [cytosol] | several | 2.3.1.85, 2.3.1.86, 2.3.1.0, 2.3.1.39, 2.3.1.- | fabD [b1092] and acpP [b1094] | -